C_difficile_630 (cumbof/muODE): 8-amino-7-oxononanoate biosynthesis IV
Organism: an organism or community that the file does not name
58 reactions and 5 genes.

- H+ + NADH + (2E)-Dodecenoyl-[acp] → NAD + Dodecanoyl-ACP in the cytosol. Dodecanoyl-[acyl-carrier protein]:malonyl-CoA C-acyltransferase(decarboxylating, oxoacyl- and enoyl-reducing) (EC 1.3.1.9), encoded by NC_009089_1_1212 or NC_009089_1_2950 or NC_009089_1_815.
- (R)-3-Hydroxybutanoyl-[acyl-carrier protein] → H2O + But-2-enoyl-[acyl-carrier protein] in the cytosol. (3R)-3-Hydroxybutanoyl-[acyl-carrier-protein] hydro-lyase (EC 4.2.1.59), encoded by NC_009089_1_138.
- H+ + NADH + But-2-enoyl-[acyl-carrier protein] → NAD + Butyryl-ACP in the cytosol. Butyryl-[acyl-carrier protein]:malonyl-CoA C-acyltransferase(decarboxylating, oxoacyl- and enoyl-reducing) (EC 1.3.1.9), encoded by NC_009089_1_1212 or NC_009089_1_2950 or NC_009089_1_815.
- (R)-3-Hydroxyacyl-[acyl-carrier protein] ⇌ H2O + But-2-enoyl-[acyl-carrier protein] in the cytosol. 3-hydroxyacyl-[acyl-carrier-protein] dehydratase (n-C4:0) (EC 4.2.1.59), encoded by NC_009089_1_138.
- D-3-Hydroxyhexanoyl-[acp] ⇌ H2O + (2E)-Hexenoyl-[acp] in the cytosol. (3R)-3-Hydroxybutanoyl-[acyl-carrier-protein] hydro-lyase (EC 4.2.1.59), encoded by NC_009089_1_1214 or NC_009089_1_138 or NC_009089_1_2950 or NC_009089_1_815.
- H+ + NADH + (2E)-Hexenoyl-[acp] → NAD + Hexanoyl-ACP in the cytosol. Hexanoyl-[acyl-carrier protein]:malonyl-CoA C-acyltransferase(decarboxylating, oxoacyl- and enoyl-reducing) (EC 1.3.1.9), encoded by NC_009089_1_1212 or NC_009089_1_2950 or NC_009089_1_815.
- R-3-hydroxypalmitoyl-acyl-carrierprotein- ⇌ H2O + (2E)-Hexadecenoyl-[acp] in the cytosol. (3R)-3-Hydroxypalmitoyl-[acyl-carrier-protein] hydro-lyase (EC 4.2.1.59), encoded by NC_009089_1_1214 or NC_009089_1_138 or NC_009089_1_2950 or NC_009089_1_815.
- H+ + NADH + (2E)-Hexadecenoyl-[acp] → NAD + hexadecanoyl-acp in the cytosol. Hexadecanoyl-[acyl-carrier protein]:malonyl-CoA C-acyltransferase(decarboxylating, oxoacyl- and enoyl-reducing) (EC 1.3.1.9), encoded by NC_009089_1_1212 or NC_009089_1_2950 or NC_009089_1_815.
- H+ + NADH + (2E)-Hexadecenoyl-[acp] → NAD + Palmitoyl-ACP in the cytosol. trans hexadecenoyl-[acp] reductase (EC 1.3.1.9), encoded by NC_009089_1_1212.
- (R)-3-Hydroxyoctanoyl-[acyl-carrier protein] → H2O + (2E)-Octenoyl-[acp] in the cytosol. (3R)-3-Hydroxybutanoyl-[acyl-carrier-protein] hydro-lyase (EC 4.2.1.59), encoded by NC_009089_1_1214 or NC_009089_1_138 or NC_009089_1_2950 or NC_009089_1_815.
- H+ + NADH + (2E)-Octenoyl-[acp] → NAD + Octanoyl-ACP in the cytosol. Octanoyl-[acyl-carrier protein]:malonyl-CoA C-acyltransferase(decarboxylating, oxoacyl- and enoyl-reducing) (EC 1.3.1.9), encoded by NC_009089_1_1212 or NC_009089_1_2950 or NC_009089_1_815.
- HMA ⇌ H2O + (2E)-Tetradecenoyl-[acp] in the cytosol. (3R)-3-Hydroxypalmitoyl-[acyl-carrier-protein] hydro-lyase (EC 4.2.1.59), encoded by NC_009089_1_1214 or NC_009089_1_138 or NC_009089_1_2950 or NC_009089_1_815.
- H+ + NADH + (2E)-Tetradecenoyl-[acp] → NAD + Myristoyl-ACP in the cytosol. Tetradecanoyl-[acyl-carrier protein]:malonyl-CoA C-acyltransferase(decarboxylating, oxoacyl- and enoyl-reducing) (EC 1.3.1.9), encoded by NC_009089_1_1212 or NC_009089_1_2950 or NC_009089_1_815.
- NADP + R-3-hydroxypalmitoyl-acyl-carrierprotein- ⇌ H+ + NADPH + 3-oxohexadecanoyl-acp in the cytosol. (3R)-3-Hydroxypalmitoyl-[acyl-carrier-protein]:NADP+ oxidoreductase (EC 1.1.1.100), encoded by NC_009089_1_1214 or NC_009089_1_2950 or NC_009089_1_815.
- NADP + D-3-Hydroxyhexanoyl-[acp] ⇌ H+ + NADPH + 3-Oxohexanoyl-[acp] in the cytosol. (3R)-3-Hydroxyhexanoyl-[acyl-carrier-protein]:NADP+ oxidoreductase (EC 1.1.1.100), encoded by NC_009089_1_1214 or NC_009089_1_2950 or NC_009089_1_815.
- H+ + NADPH + 3-oxodecanoyl-acp → NADP + (R)-3-Hydroxydecanoyl-[acyl-carrier protein] in the cytosol. (3R)-3-Hydroxydecanoyl-[acyl-carrier-protein]:NADP+ oxidoreductase (EC 1.1.1.100), encoded by NC_009089_1_1214 or NC_009089_1_2950 or NC_009089_1_815.
- (R)-3-Hydroxydecanoyl-[acyl-carrier protein] ⇌ H2O + (2E)-Decenoyl-[acp] in the cytosol. (3R)-3-Hydroxybutanoyl-[acyl-carrier-protein] hydro-lyase (EC 4.2.1.59), encoded by NC_009089_1_1214 or NC_009089_1_138 or NC_009089_1_2950 or NC_009089_1_815.
- H+ + NADH + (2E)-Decenoyl-[acp] → NAD + Decanoyl-ACP in the cytosol. Decanoyl-[acyl-carrier protein]:malonyl-CoA C-acyltransferase(decarboxylating, oxoacyl- and enoyl-reducing) (EC 1.3.1.9), encoded by NC_009089_1_1212 or NC_009089_1_2950 or NC_009089_1_815.
- NADP + (R)-3-Hydroxybutanoyl-[acyl-carrier protein] ⇌ H+ + NADPH + Acetoacetyl-ACP in the cytosol. (3R)-3-Hydroxybutanoyl-[acyl-carrier protein]:NADP+ oxidoreductase (EC 1.1.1.100), encoded by NC_009089_1_1214 or NC_009089_1_2950 or NC_009089_1_815.
- NADP + D-3-Hydroxydodecanoyl-[acp] ⇌ H+ + NADPH + 3-oxododecanoyl-acp in the cytosol. (3R)-3-Hydroxydodecanoyl-[acyl-carrier-protein]:NADP+ oxidoreductase (EC 1.1.1.100), encoded by NC_009089_1_1214 or NC_009089_1_2950 or NC_009089_1_815.
- NADP + (R)-3-Hydroxyoctanoyl-[acyl-carrier protein] ⇌ H+ + NADPH + 3-oxooctanoyl-acp in the cytosol. (3R)-3-Hydroxyoctanoyl-[acyl-carrier-protein]:NADP+ oxidoreductase (EC 1.1.1.100), encoded by NC_009089_1_1214 or NC_009089_1_2950 or NC_009089_1_815.
- NADP + HMA ⇌ H+ + NADPH + 3-oxotetradecanoyl-acp in the cytosol. (3R)-3-Hydroxytetradecanoyl-[acyl-carrier-protein]:NADP+ oxidoreductase (EC 1.1.1.100), encoded by NC_009089_1_1214 or NC_009089_1_2950 or NC_009089_1_815.
- H+ + NADPH + 4-methyl-3-oxo-hexanoyl-ACP ⇌ NADP + 4-methyl-3-hydroxy-hexanoyl-ACP in the cytosol. 4-methyl-3-oxo-hexanoyl-ACP:NADP+ oxidoreductase (EC 1.1.1.100), encoded by NC_009089_1_1214.
- H+ + NADPH + 6-methyl-3-oxo-octanoyl-ACP ⇌ NADP + 6-methyl-3-hydroxy-octanoyl-ACP in the cytosol. 6-methyl-3-oxo-octanoyl-ACP:NADP+ oxidoreductase (EC 1.1.1.100), encoded by NC_009089_1_1214.
- H+ + NADPH + 8-methyl-3-oxo-decanoyl-ACP ⇌ NADP + 8-methyl-3-hydroxy-decanoyl-ACP in the cytosol. 8-methyl-3-oxo-decanoyl-ACP:NADP+ oxidoreductase (EC 1.1.1.100), encoded by NC_009089_1_1214.
- H+ + NADPH + 10-methyl-3-oxo-dodecanoyl-ACP ⇌ NADP + 10-methyl-3-hydroxy-dodecanoyl-ACP in the cytosol. 10-methyl-3-oxo-dodecanoyl-ACP:NADP+ oxidoreductase (EC 1.1.1.100), encoded by NC_009089_1_1214.
- H+ + NADPH + 12-methyl-3-oxo-tetra-decanoyl-ACP ⇌ NADP + 12-methyl-3-hydroxy-tetra-decanoyl-ACP in the cytosol. 12-methyl-3-oxo-tetra-decanoyl-ACP:NADP+ oxidoreductase (EC 1.1.1.100), encoded by NC_009089_1_1214.
- H+ + NADPH + 14-methyl-3-oxo-hexa-decanoyl-ACP ⇌ NADP + 14-methyl-3-hydroxy-hexa-decanoyl-ACP in the cytosol. 14-methyl-3-oxo-hexa-decanoyl-ACP:NADP+ oxidoreductase (EC 1.1.1.100), encoded by NC_009089_1_1214.
- H+ + NADPH + 5-methyl-3-oxo-hexanoyl-ACP ⇌ NADP + 5-methyl-3-hydroxy-hexanoyl-ACP in the cytosol. 5-methyl-3-oxo-hexanoyl-ACP:NADP+ oxidoreductase (EC 1.1.1.100), encoded by NC_009089_1_1214.
- H+ + NADPH + 7-methyl-3-oxo-octanoyl-ACP ⇌ NADP + 7-methyl-3-hydroxy-octanoyl-ACP in the cytosol. 7-methyl-3-oxo-octanoyl-ACP:NADP+ oxidoreductase (EC 1.1.1.100), encoded by NC_009089_1_1214.
- H+ + NADPH + 9-methyl-3-oxo-decanoyl-ACP ⇌ NADP + 9-methyl-3-hydroxy-decanoyl-ACP in the cytosol. 9-methyl-3-oxo-decanoyl-ACP:NADP+ oxidoreductase (EC 1.1.1.100), encoded by NC_009089_1_1214.
- H+ + NADPH + 11-methyl-3-oxo-dodecanoyl-ACP ⇌ NADP + 11-methyl-3-hydroxy-dodecanoyl-ACP in the cytosol. 11-methyl-3-oxo-dodecanoyl-ACP:NADP+ oxidoreductase (EC 1.1.1.100), encoded by NC_009089_1_1214.
- H+ + NADPH + 13-methyl-3-oxo-tetra-decanoyl-ACP ⇌ NADP + 13-methyl-3-hydroxy-tetra-decanoyl-ACP in the cytosol. 13-methyl-3-oxo-tetra-decanoyl-ACP:NADP+ oxidoreductase (EC 1.1.1.100), encoded by NC_009089_1_1214.
- H+ + NADPH + 15-methyl-3-oxo-hexa-decanoyl-ACP ⇌ NADP + 15-methyl-3-hydroxy-hexa-decanoyl-ACP in the cytosol. 15-methyl-3-oxo-hexa-decanoyl-ACP:NADP+ oxidoreductase (EC 1.1.1.100), encoded by NC_009089_1_1214.
- H+ + NADPH + 4-methyl-3-oxo-pentanoyl-ACP ⇌ NADP + 4-methyl-3-hydroxy-pentanoyl-ACP in the cytosol. 4-methyl-3-oxo-pentanoyl-ACP:NADP+ oxidoreductase (EC 1.1.1.100), encoded by NC_009089_1_1214.
- H+ + NADPH + 6-methyl-3-oxo-heptanoyl-ACP ⇌ NADP + 6-methyl-3-hydroxy-heptanoyl-ACP in the cytosol. 6-methyl-3-oxo-heptanoyl-ACP:NADP+ oxidoreductase (EC 1.1.1.100), encoded by NC_009089_1_1214.
- H+ + NADPH + 8-methyl-3-oxo-nonanoyl-ACP ⇌ NADP + 8-methyl-3-hydroxy-nonanoyl-ACP in the cytosol. 8-methyl-3-oxo-nonanoyl-ACP:NADP+ oxidoreductase (EC 1.1.1.100), encoded by NC_009089_1_1214.
- H+ + NADPH + 10-methyl-3-oxo-undecanoyl-ACP ⇌ NADP + 10-methyl-3-hydroxy-undecanoyl-ACP in the cytosol. 10-methyl-3-oxo-undecanoyl-ACP:NADP+ oxidoreductase (EC 1.1.1.100), encoded by NC_009089_1_1214.
- H+ + NADPH + 12-methyl-3-oxo-tridecanoyl-ACP ⇌ NADP + 12-methyl-3-hydroxy-tridecanoyl-ACP in the cytosol. 12-methyl-3-oxo-tridecanoyl-ACP:NADP+ oxidoreductase (EC 1.1.1.100), encoded by NC_009089_1_1214.
- H+ + NADPH + 14-methyl-3-oxo-pentadecanoyl-ACP ⇌ NADP + 14-methyl-3-hydroxy-pentadecanoyl-ACP in the cytosol. 14-methyl-3-oxo-pentadecanoyl-ACP:NADP+ oxidoreductase (EC 1.1.1.100), encoded by NC_009089_1_1214.
- H+ + NADPH + 3-Oxooctodecanoyl-ACP ⇌ NADP + 3-Hydroxyoctodecanoyl-ACP in the cytosol. 3-Hydroxyoctodecanoyl-ACP:NADP+ oxidoreductase (EC 1.1.1.100), encoded by NC_009089_1_1214.
- H+ + NADH + trans-2,3-Dehydroacyl-[acyl-carrier protein] → NAD + Acyl-[acyl-carrier protein] in the cytosol. acyl-[acyl-carrier-protein]:NAD+ oxidoreductase (EC 1.3.1.9), encoded by NC_009089_1_1212.
- R-3-hydroxypalmitoyl-acyl-carrierprotein- ⇌ H2O + 2-Hexadecenoyl-[acyl-carrier protein] in the cytosol. (3R)-3-Hydroxypalmitoyl-[acyl-carrier protein] hydro-lyase (EC 4.2.1.59), encoded by NC_009089_1_138.
- H+ + NADH + (2E)-Octadecenoyl-[acp] → NAD + Stearoyl-[acyl-carrier protein] in the cytosol. rxn07579 (EC 1.3.1.9), encoded by NC_009089_1_1212.
- H+ + NADPH + 3-oxo-cis-dodec-5-enoyl-[acyl-carrier protein] ⇌ NADP + (R)-3-hydroxy-cis-dodec-5-enoyl-[acyl-carrier protein] in the cytosol. 3-oxoacyl-[acyl-carrier-protein] reductase (n-C12:1) (EC 1.1.1.100), encoded by NC_009089_1_1214.
- (R)-3-hydroxy-cis-dodec-5-enoyl-[acyl-carrier protein] → H2O + trans-3-cis-5-dodecenoyl-[acyl-carrier protein] in the cytosol. 3-hydroxyacyl-[acyl-carrier-protein] dehydratase (n-C12:1) (EC 4.2.1.59), encoded by NC_009089_1_138.
- H+ + NADH + trans-3-cis-5-dodecenoyl-[acyl-carrier protein] ⇌ NAD + cis-dodec-5-enoyl-[acyl-carrier protein] in the cytosol. enoyl-[acyl-carrier-protein] reductase (NADH) (n-C12:1) (EC 1.3.1.9), encoded by NC_009089_1_1212.
- H+ + NADPH + 3-oxo-cis-myristol-7-eoyl-[acyl-carrier protein] ⇌ NADP + (R)-3-hydroxy-cis-myristol-7-eoyl-[acyl-carrier protein] in the cytosol. 3-oxoacyl-[acyl-carrier-protein] reductase (n-C14:1) (EC 1.1.1.100), encoded by NC_009089_1_1214.
- (R)-3-hydroxy-cis-myristol-7-eoyl-[acyl-carrier protein] → H2O + trans-3-cis-7-myristoleoyl-[acyl-carrier protein] in the cytosol. 3-hydroxyacyl-[acyl-carrier-protein] dehydratase (n-C14:1) (EC 4.2.1.59), encoded by NC_009089_1_138.
- H+ + NADH + trans-3-cis-7-myristoleoyl-[acyl-carrier protein] ⇌ NAD + Tetradecenoyl-ACP in the cytosol. enoyl-[acyl-carrier-protein] reductase (NADH) (n-C14:1) (EC 1.3.1.9), encoded by NC_009089_1_1212.
- H+ + NADPH + 3-oxo-cis-palm-9-eoyl-[acyl-carrier protein] ⇌ NADP + (R)-3-hydroxy-cis-palm-9-eoyl-[acyl-carrier protein] in the cytosol. 3-oxoacyl-[acyl-carrier-protein] reductase (n-C16:1) (EC 1.1.1.100), encoded by NC_009089_1_1214.
- (R)-3-hydroxy-cis-palm-9-eoyl-[acyl-carrier protein] → H2O + trans-3-cis-9-palmitoleoyl-[acyl-carrier protein] in the cytosol. 3-hydroxyacyl-[acyl-carrier-protein] dehydratase (n-C16:1) (EC 4.2.1.59), encoded by NC_009089_1_138.
- H+ + NADH + trans-3-cis-9-palmitoleoyl-[acyl-carrier protein] ⇌ NAD + Hexadecenoyl-ACP in the cytosol. enoyl-[acyl-carrier-protein] reductase (NADH) (n-C16:1) (EC 1.3.1.9), encoded by NC_009089_1_1212.
- H+ + NADPH + 3-Oxooctadecanoyl-[acyl-carrier protein] ⇌ NADP + R-3-Hydroxyoctadecanoyl-acyl-carrierprotein- in the cytosol. 3-oxoacyl-[acyl-carrier-protein] reductase (n-C18:0) (EC 1.1.1.100), encoded by NC_009089_1_1214.
- R-3-Hydroxyoctadecanoyl-acyl-carrierprotein- → H2O + trans-octadec-2-enoyl-[acyl-carrier protein] in the cytosol. 3-hydroxyacyl-[acyl-carrier-protein] dehydratase (n-C18:0) (EC 4.2.1.59), encoded by NC_009089_1_138.
- H+ + NADPH + 3-oxo-cis-vacc-11-enoyl-[acyl-carrier protein] ⇌ NADP + (R)-3-hydroxy-cis-vacc-11-enoyl-[acyl-carrier protein] in the cytosol. 3-oxoacyl-[acyl-carrier-protein] reductase (n-C18:1) (EC 1.1.1.100), encoded by NC_009089_1_1214.
- (R)-3-hydroxy-cis-vacc-11-enoyl-[acyl-carrier protein] → H2O + trans-3-cis-11-vacceoyl-[acyl-carrier protein] in the cytosol. 3-hydroxyacyl-[acyl-carrier-protein] dehydratase (n-C18:1) (EC 4.2.1.59), encoded by NC_009089_1_138.
- H+ + NADH + trans-3-cis-11-vacceoyl-[acyl-carrier protein] ⇌ NAD + Octadecenoyl-ACP in the cytosol. enoyl-[acyl-carrier-protein] reductase (NADH) (n-C18:1) (EC 1.3.1.9), encoded by NC_009089_1_1212.

Genes: NC_009089_1_1212, NC_009089_1_2950, NC_009089_1_815, NC_009089_1_138, NC_009089_1_1214